Pyruvate metabolism in Gardnerella vaginalis
Subsystem of 2702.497 (emmamglass/bacterialvaginosis_interactions), a genome-scale metabolic model of Gardnerella vaginalis. It holds 5 reactions and 4 genes.
The model file names no subsystems; reactions are grouped by the subsystem or pathway that their identifiers have in BiGG, VMH, KEGG or MetaCyc, so a group may be only a fragment of its pathway.
Gene identifiers with a prefix, such as gva:HMPREF0424_0886, appear to be sequence matches in KEGG and can belong to other species.

1. Pyruvate Formate Lyase (rxn34258_c), EC 2.3.1.54
   CoA + Pyruvate <-> Acetyl-CoA + Formate  (cytosol)
   Genes: gva:HMPREF0424_0886

2. Malate Synthase (rxn20162_c), EC 2.3.3.9, 4.1.3.2
   Glyoxalate + H2O + Acetyl-CoA -> CoA + H+ + L-Malate  (cytosol)

3. Glyoxalase Ii (rxn33079_c), EC 3.1.2.6
   (R)-S-Lactoylglutathione + H2O <-> D-Lactate + GSH + H+  (cytosol)
   Genes: hde:HDEF_2129

4. NTP:pyruvate O2-phosphotransferase (rxn01667_c), EC 2.7.1.40
   NTP + Pyruvate <-> NDP + Phosphoenolpyruvate + H+  (cytosol)
   Genes: gva:HMPREF0424_0607

5. Phosphoenolpyruvate Carboxylase (rxn32421_c), EC 4.1.1.31
   H2O + CO2 + Phosphoenolpyruvate <-> Phosphate + Oxaloacetate + H+  (cytosol)
   Genes: gva:HMPREF0424_0018

Genes: gva:HMPREF0424_0886, hde:HDEF_2129, gva:HMPREF0424_0607, gva:HMPREF0424_0018